A KEGG organism pathway
Organism: Marinomonas primoryensis (Prokaryotes > Bacteria > other Gammaproteobacteria > Marinomonas) (part 5 of 9)
Derived from the reference map by orthology, which does not show that the pathway is active here.

Reaction sequence 67 (genes listed for only part of it)
Step 6: Fumarate <=> Succinate. Reaction R02164 (MP3633_1405, MP3633_1406, MP3633_1403, MP3633_1404), as in step 8 of reaction sequence 2.
Step 7: Succinate <=> Succinyl-CoA. Reaction R00405 (MP3633_1411, MP3633_1410), as in step 7 of reaction sequence 2.
Step 8: Succinyl-CoA <=> 2-Oxoglutarate. Reaction R01197. No gene is listed for this step.
Step 9: 2-Oxoglutarate <=> Isocitrate. Reaction R00267 (MP3633_0996), as in step 3 of reaction sequence 2.
Step 10: Isocitrate <=> cis-Aconitate. Reaction R01900 (MP3633_1686, MP3633_1874), as in step 2 of reaction sequence 2.
Step 11: cis-Aconitate <=> Citrate. Reaction R01325 (MP3633_1686, MP3633_1874), as in step 2 of reaction sequence 2.
Step 12: Citrate <=> (3S)-Citryl-CoA. Reaction R01322. No gene is listed for this step.
Step 13: (3S)-Citryl-CoA <=> Oxaloacetate + Acetyl-CoA. Reaction R00354. No gene is listed for this step.

Reaction sequence 68 (genes listed for only part of it)
Step 1: Malonyl-[acyl-carrier protein] <=> Malonyl-[acp] methyl ester. S-Adenosyl-L-methionine + Malonyl-[acyl-carrier protein] <=> S-Adenosyl-L-homocysteine + Malonyl-[acp] methyl ester (R09543, EC 2.1.1.197). Catalysed by malonyl-CoA O-methyltransferase: bioC (MP3633_0860).
Step 2: Malonyl-[acp] methyl ester <=> 3-Ketoglutaryl-[acp] methyl ester. Malonyl-[acp] methyl ester + Malonyl-[acyl-carrier protein] <=> 3-Ketoglutaryl-[acp] methyl ester + CO2 + Acyl-carrier protein (R10115, EC 2.3.1.179, 2.3.1.41). Catalysed by 3-oxoacyl-[acyl-carrier-protein] synthase I: fabF, fabB; 3-oxoacyl-[acyl-carrier-protein] synthase II: MP3633_0041, MP3633_0488, MP3633_1910.
Step 3: 3-Ketoglutaryl-[acp] methyl ester <=> 3-Hydroxyglutaryl-[acp] methyl ester. 3-Ketoglutaryl-[acp] methyl ester + NADPH + H+ <=> 3-Hydroxyglutaryl-[acp] methyl ester + NADP+ (R10116, EC 1.1.1.100). Catalysed by 3-oxoacyl-[acyl-carrier protein] reductase: MP3633_0489, fabG.
Step 4: 3-Hydroxyglutaryl-[acp] methyl ester <=> Enoylglutaryl-[acp] methyl ester. 3-Hydroxyglutaryl-[acp] methyl ester <=> Enoylglutaryl-[acp] methyl ester + H2O (R10117, EC 4.2.1.59). Catalysed by 3-hydroxyacyl-[acyl-carrier-protein] dehydratase: fabZ.
Step 5: Enoylglutaryl-[acp] methyl ester <=> Glutaryl-[acp] methyl ester. Reaction R10118. No gene is listed for this step.
Step 6: Glutaryl-[acp] methyl ester <=> 3-Ketopimeloyl-[acp] methyl ester. Glutaryl-[acp] methyl ester + Malonyl-[acyl-carrier protein] <=> 3-Ketopimeloyl-[acp] methyl ester + CO2 + Acyl-carrier protein (R10119, EC 2.3.1.179, 2.3.1.41). Catalysed by 3-oxoacyl-[acyl-carrier-protein] synthase I: fabF, fabB; 3-oxoacyl-[acyl-carrier-protein] synthase II: MP3633_0041, MP3633_0488, MP3633_1910.
Step 7: 3-Ketopimeloyl-[acp] methyl ester <=> 3-Hydroxypimeloyl-[acp] methyl ester. 3-Ketopimeloyl-[acp] methyl ester + NADPH + H+ <=> 3-Hydroxypimeloyl-[acp] methyl ester + NADP+ (R10120, EC 1.1.1.100). Catalysed by 3-oxoacyl-[acyl-carrier protein] reductase: MP3633_0489, fabG.
Step 8: 3-Hydroxypimeloyl-[acp] methyl ester <=> Enoylpimeloyl-[acp] methyl ester. 3-Hydroxypimeloyl-[acp] methyl ester <=> Enoylpimeloyl-[acp] methyl ester + H2O (R10121, EC 4.2.1.59). Catalysed by 3-hydroxyacyl-[acyl-carrier-protein] dehydratase: fabZ.
Step 9: Enoylpimeloyl-[acp] methyl ester <=> Pimeloyl-[acyl-carrier protein] methyl ester. Reaction R10122. No gene is listed for this step.
Step 10: Pimeloyl-[acyl-carrier protein] methyl ester <=> Pimeloyl-[acyl-carrier protein]. Pimeloyl-[acyl-carrier protein] methyl ester + H2O <=> Pimeloyl-[acyl-carrier protein] + Methanol (R09725, EC 3.1.1.85). Catalysed by pimeloyl-[acyl-carrier protein] methyl ester esterase: bioH (MP3633_0859).

Reaction sequence 69 (genes listed for only part of it)
Step 1: Sulfur-carrier protein <=> Adenylyl-[sulfur-carrier protein]. Reaction R07459. No gene is listed for this step.
Step 2: Adenylyl-[sulfur-carrier protein] <=> Thiocarboxy-[sulfur-carrier protein]. [Enzyme]-S-sulfanylcysteine + Adenylyl-[sulfur-carrier protein] + Reduced acceptor <=> AMP + Thiocarboxy-[sulfur-carrier protein] + [Enzyme]-cysteine + Acceptor (R07461, EC 2.8.1.4). Catalysed by tRNA uracil 4-sulfurtransferase: MP3633_3296.
Step 3: New starting compound: L-Tyrosine <=> Iminoglycine. L-Tyrosine + S-Adenosyl-L-methionine + Reduced acceptor <=> Iminoglycine + 4-Cresol + 5'-Deoxyadenosine + L-Methionine + Acceptor (R10246, EC 4.1.99.19). Catalysed by 2-iminoacetate synthase: MP3633_1774.
Step 4: 1-Deoxy-D-xylulose 5-phosphate + Iminoglycine + Thiocarboxy-[sulfur-carrier protein] <=> 2-[(2R,5Z)-2-Carboxy-4-methylthiazol-5(2H)-ylidene]ethyl phosphate. 1-Deoxy-D-xylulose 5-phosphate + Iminoglycine + Thiocarboxy-[sulfur-carrier protein] <=> 2-[(2R,5Z)-2-Carboxy-4-methylthiazol-5(2H)-ylidene]ethyl phosphate + Sulfur-carrier protein + 2 H2O (R10247, EC 2.8.1.10). Catalysed by thiazole synthase: MP3633_1773.
Step 5: 2-[(2R,5Z)-2-Carboxy-4-methylthiazol-5(2H)-ylidene]ethyl phosphate <=> 2-(2-Carboxy-4-methylthiazol-5-yl)ethyl phosphate. Reaction R09977. No gene is listed for this step.
Step 6: New starting compound: Aminoimidazole ribotide <=> 4-Amino-2-methyl-5-(phosphooxymethyl)pyrimidine. Aminoimidazole ribotide + S-Adenosyl-L-methionine <=> 4-Amino-2-methyl-5-(phosphooxymethyl)pyrimidine + 5'-Deoxyadenosine + L-Methionine + Formate + CO (R03472, EC 4.1.99.17). Catalysed by phosphomethylpyrimidine synthase: MP3633_1770.
Step 7: 4-Amino-2-methyl-5-(phosphooxymethyl)pyrimidine <=> 4-Amino-5-hydroxymethyl-2-methylpyrimidine diphosphate. Reaction R04509 (MP3633_2650, MP3633_1771), as in step 3 of reaction sequence 44.
Step 8: 4-Amino-5-hydroxymethyl-2-methylpyrimidine diphosphate + 2-(2-Carboxy-4-methylthiazol-5-yl)ethyl phosphate <=> Thiamin monophosphate. 4-Amino-5-hydroxymethyl-2-methylpyrimidine diphosphate + 2-(2-Carboxy-4-methylthiazol-5-yl)ethyl phosphate <=> Thiamin monophosphate + Diphosphate + CO2 (R10712, EC 2.5.1.3). Catalysed by thiamine-phosphate pyrophosphorylase: thiE; hydroxymethylpyrimidine kinase / phosphomethylpyrimidine kinase / thiamine-phosphate diphosphorylase: MP3633_1771.
Step 9: Thiamin monophosphate <=> Thiamin diphosphate. ATP + Thiamin monophosphate <=> ADP + Thiamin diphosphate (R00617, EC 2.7.4.16). Catalysed by thiamine-monophosphate kinase: thiL (MP3633_3441).

Reaction sequence 70 (genes listed for only part of it)
Step 1: Chorismate <=> 4-Hydroxybenzoate. 4-Hydroxybenzoate + Pyruvate <=> Chorismate (R01302, EC 4.1.3.40). Catalysed by chorismate lyase: MP3633_3743.
Step 2: 4-Hydroxybenzoate + all-trans-Polyprenyl diphosphate <=> 4-Hydroxy-3-polyprenylbenzoate. all-trans-Polyprenyl diphosphate + 4-Hydroxybenzoate <=> 4-Hydroxy-3-polyprenylbenzoate + Diphosphate (R05000, EC 2.5.1.39). Catalysed by 4-hydroxybenzoate polyprenyltransferase: MP3633_3744.
Step 3: 4-Hydroxy-3-polyprenylbenzoate <=> 2-Polyprenylphenol. Reaction R04985. No gene is listed for this step.
Step 4: 2-Polyprenylphenol <=> 2-Polyprenyl-6-hydroxyphenol. 2-Polyprenylphenol + NADPH + H+ + Oxygen <=> 2-Polyprenyl-6-hydroxyphenol + NADP+ + H2O (R08768, EC 1.14.13.240). Catalysed by 2-polyprenylphenol 6-hydroxylase: MP3633_3022.
Step 5: 2-Polyprenyl-6-hydroxyphenol <=> 2-Polyprenyl-6-methoxyphenol. 2-Polyprenyl-6-hydroxyphenol + S-Adenosyl-L-methionine <=> 2-Polyprenyl-6-methoxyphenol + S-Adenosyl-L-homocysteine (R08769, EC 2.1.1.222). Catalysed by 2-polyprenyl-6-hydroxyphenyl methylase / 3-demethylubiquinone-9 3-methyltransferase: ubiG (MP3633_1346).
Step 6: 2-Polyprenyl-6-methoxyphenol <=> 2-Methoxy-6-all-trans-polyprenyl-1,4-benzoquinol. Reaction R12658. No gene is listed for this step.
Step 7: 2-Methoxy-6-all-trans-polyprenyl-1,4-benzoquinol <=> 5-Methoxy-2-methyl-3-(all-trans-polyprenyl)benzene-1,4-diol. S-Adenosyl-L-methionine + 2-Methoxy-6-all-trans-polyprenyl-1,4-benzoquinol <=> S-Adenosyl-L-homocysteine + 5-Methoxy-2-methyl-3-(all-trans-polyprenyl)benzene-1,4-diol (R09737, EC 2.1.1.201). Catalysed by demethylmenaquinone methyltransferase / 2-methoxy-6-polyprenyl-1,4-benzoquinol methylase: MP3633_3279.
Step 8: 5-Methoxy-2-methyl-3-(all-trans-polyprenyl)benzene-1,4-diol <=> 3-Demethylubiquinol. 5-Methoxy-2-methyl-3-(all-trans-polyprenyl)benzene-1,4-diol + Reduced acceptor + Oxygen <=> 3-Demethylubiquinol + Acceptor + H2O (R12067, EC 1.14.99.60). Catalysed by 3-demethoxyubiquinol 3-hydroxylase: MP3633_1237.
Step 9: 3-Demethylubiquinol <=> Ubiquinol. S-Adenosyl-L-methionine + 3-Demethylubiquinol <=> S-Adenosyl-L-homocysteine + Ubiquinol (R12657, EC 2.1.1.64). Catalysed by 2-polyprenyl-6-hydroxyphenyl methylase / 3-demethylubiquinone-9 3-methyltransferase: ubiG.

Reaction sequence 71 (genes listed for only part of it)
Step 1: L-Lysine <=> D-Lysine (R00460, EC 5.1.1.10). Catalysed by amino-acid racemase: MP3633_2838.
Step 2: D-Lysine <=> 6-Amino-2-oxohexanoate (R13034). Catalysed by D-lysine oxidase: MP3633_3067.
Step 3: 6-Amino-2-oxohexanoate <=> Delta1-Piperideine-2-carboxylate. 6-Amino-2-oxohexanoate <=> Delta1-Piperideine-2-carboxylate + H2O (R04175). Non-enzymatic.
Step 4: Delta1-Piperideine-2-carboxylate <=> L-Pipecolate. L-Pipecolate + NADP+ <=> Delta1-Piperideine-2-carboxylate + NADPH + H+ (R02203, EC 1.5.1.21). Catalysed by delta1-piperideine-2-carboxylate reductase: MP3633_0050.
Step 5: L-Pipecolate <=> (S)-2,3,4,5-Tetrahydropyridine-2-carboxylate. (S)-2,3,4,5-Tetrahydropyridine-2-carboxylate <=> L-Pipecolate (R08414). Catalysed by L-pipecolate oxidase: MP3633_3312.
Step 6: (S)-2,3,4,5-Tetrahydropyridine-2-carboxylate <=> L-2-Aminoadipate 6-semialdehyde. Reaction R02317. No gene is listed for this step.
Step 7: L-2-Aminoadipate 6-semialdehyde <=> L-2-Aminoadipate (R13037). Catalysed by L-aminoadipate-semialdehyde dehydrogenase: MP3633_3313.
Step 8: L-2-Aminoadipate <=> 2-Oxoadipate. L-2-Aminoadipate + 2-Oxoglutarate <=> 2-Oxoadipate + L-Glutamate (R01939, EC 2.6.1.39). Catalysed by 2-aminoadipate transaminase: MP3633_1338.
Step 9: 2-Oxoadipate <=> (R)-2-Hydroxyglutarate. Reaction R13011. No gene is listed for this step.
Step 10: (R)-2-Hydroxyglutarate <=> 2-Oxoglutarate (R13036, EC 1.1.-.-). Catalysed by (R)-2-hydroxyglutarate dehydrogenase: MP3633_1940.
Step 11: 2-Oxoglutarate <=> Succinate. Reaction R12216. No gene is listed for this step.

Reaction sequence 72 (genes listed for only part of it)
Step 1: GTP <=> Formamidopyrimidine nucleoside triphosphate. Reaction R00428 (MP3633_0975), as in step 1 of reaction sequence 59.
Step 2: Formamidopyrimidine nucleoside triphosphate <=> 2,5-Diaminopyrimidine nucleoside triphosphate. Reaction R05046 (MP3633_0975), as in step 2 of reaction sequence 59.
Step 3: 2,5-Diaminopyrimidine nucleoside triphosphate <=> 2,5-Diamino-6-(5'-triphosphoryl-3',4'-trihydroxy-2'-oxopentyl)-amino-4-oxopyrimidine. Reaction R05048 (MP3633_0975), as in step 3 of reaction sequence 59.
Step 4: 2,5-Diamino-6-(5'-triphosphoryl-3',4'-trihydroxy-2'-oxopentyl)-amino-4-oxopyrimidine <=> 7,8-Dihydroneopterin 3'-triphosphate. Reaction R04639 (MP3633_0975), as in step 4 of reaction sequence 59.
Step 5: 7,8-Dihydroneopterin 3'-triphosphate <=> 6-Carboxy-5,6,7,8-tetrahydropterin. Reaction R09959. No gene is listed for this step.
Step 6: 6-Carboxy-5,6,7,8-tetrahydropterin <=> 7-Carboxy-7-carbaguanine. 6-Carboxy-5,6,7,8-tetrahydropterin <=> 7-Carboxy-7-carbaguanine + Ammonia (R10002, EC 4.3.99.3). Catalysed by 7-carboxy-7-deazaguanine synthase: queE (MP3633_1880).
Step 7: 7-Carboxy-7-carbaguanine <=> 7-Cyano-7-carbaguanine. 2 ATP + Ammonia + 7-Carboxy-7-carbaguanine <=> 2 AMP + 2 Diphosphate + 7-Cyano-7-carbaguanine (R09978, EC 6.3.4.20). Catalysed by 7-cyano-7-deazaguanine synthase: queC (MP3633_1881).
Step 8: 7-Cyano-7-carbaguanine <=> 7-Aminomethyl-7-carbaguanine. 7-Aminomethyl-7-carbaguanine + 2 NADP+ <=> 7-Cyano-7-carbaguanine + 2 NADPH + 2 H+ (R07605, EC 1.7.1.13). Catalysed by 7-cyano-7-deazaguanine reductase: queF (MP3633_1914).

Reaction sequence 73
Step 1: L-Glutamine <=> Carbamoyl phosphate. 2 ATP + L-Glutamine + HCO3- + H2O <=> 2 ADP + Orthophosphate + L-Glutamate + Carbamoyl phosphate (R00575, EC 6.3.5.5). Catalysed by carbamoyl-phosphate synthase large subunit: carB (MP3633_0369); carbamoyl-phosphate synthase small subunit: carA (MP3633_0368).
Step 2: Carbamoyl phosphate <=> N-Carbamoyl-L-aspartate. Carbamoyl phosphate + L-Aspartate <=> Orthophosphate + N-Carbamoyl-L-aspartate (R01397, EC 2.1.3.2). Catalysed by aspartate carbamoyltransferase catalytic subunit: pyrB (MP3633_3432).
Step 3: N-Carbamoyl-L-aspartate <=> (S)-Dihydroorotate. (S)-Dihydroorotate + H2O <=> N-Carbamoyl-L-aspartate (R01993, EC 3.5.2.3). Catalysed by dihydroorotase: pyrC1 (MP3633_1785), pyrC2 (MP3633_3431).
Step 4: (S)-Dihydroorotate <=> Orotate. (S)-Dihydroorotate + Quinone <=> Orotate + Hydroquinone (R01868, EC 1.3.5.2). Catalysed by dihydroorotate dehydrogenase: MP3633_2335.
Step 5: Orotate + 5-Phospho-alpha-D-ribose 1-diphosphate <=> Orotidine 5'-phosphate. Orotidine 5'-phosphate + Diphosphate <=> Orotate + 5-Phospho-alpha-D-ribose 1-diphosphate (R01870, EC 2.4.2.10). Catalysed by orotate phosphoribosyltransferase: MP3633_3404.
Step 6: Orotidine 5'-phosphate <=> UMP. Orotidine 5'-phosphate <=> UMP + CO2 (R00965, EC 4.1.1.23). Catalysed by orotidine-5'-phosphate decarboxylase: pyrF (MP3633_1046).

Reaction sequence 74
Step 1: 5-Amino-6-(1-D-ribitylamino)uracil <=> 5-Amino-5-(4-hydroxybenzyl)-6-(D-ribitylimino)-5,6-dihydrouracil. 5-Amino-6-(1-D-ribitylamino)uracil + L-Tyrosine + S-Adenosyl-L-methionine <=> 5-Amino-5-(4-hydroxybenzyl)-6-(D-ribitylimino)-5,6-dihydrouracil + Iminoglycine + L-Methionine + 5'-Deoxyadenosine (R12161, EC 2.5.1.147). Catalysed by FO synthase: cofG (MP3633_0352), cofH (MP3633_0353).
Step 2: 5-Amino-5-(4-hydroxybenzyl)-6-(D-ribitylimino)-5,6-dihydrouracil <=> 7,8-Didemethyl-8-hydroxy-5-deazariboflavin. 5-Amino-5-(4-hydroxybenzyl)-6-(D-ribitylimino)-5,6-dihydrouracil + S-Adenosyl-L-methionine <=> 7,8-Didemethyl-8-hydroxy-5-deazariboflavin + Ammonia + L-Methionine + 5'-Deoxyadenosine (R12162, EC 4.3.1.32). Catalysed by FO synthase: cofG, cofH.
Step 3: New starting compound: (2S)-2-Phospholactate <=> (2S)-Lactyl-2-diphospho-5'-guanosine. (2S)-2-Phospholactate + GTP <=> (2S)-Lactyl-2-diphospho-5'-guanosine + Diphosphate (R09397, EC 2.7.7.68). Catalysed by 2-phospho-L-lactate/phosphoenolpyruvate guanylyltransferase: cofC (MP3633_0355).
Step 4: (2S)-Lactyl-2-diphospho-5'-guanosine + 7,8-Didemethyl-8-hydroxy-5-deazariboflavin <=> Coenzyme F420-0. 7,8-Didemethyl-8-hydroxy-5-deazariboflavin + (2S)-Lactyl-2-diphospho-5'-guanosine <=> Coenzyme F420-0 + GMP (R09398, EC 2.7.8.28). Catalysed by LPPG:FO 2-phospho-L-lactate transferase: cofD (MP3633_0354).
Step 5: Coenzyme F420-0 <=> Coenzyme F420-1. Coenzyme F420-0 + GTP + L-Glutamate <=> Coenzyme F420-1 + GDP + Orthophosphate (R09399, EC 6.3.2.31). Catalysed by coenzyme F420-0:L-glutamate ligase / coenzyme F420-1:gamma-L-glutamate ligase: MP3633_0356.
Step 6: Coenzyme F420-1 <=> Coenzyme F420. Coenzyme F420-1 + GTP + L-Glutamate <=> Coenzyme F420 + GDP + Orthophosphate (R09400, EC 6.3.2.34). Catalysed by coenzyme F420-0:L-glutamate ligase / coenzyme F420-1:gamma-L-glutamate ligase: MP3633_0356.

Reaction sequence 75 (genes listed for only part of it)
Step 1: L-Glutamate <=> N-Acetyl-L-glutamate. Acetyl-CoA + L-Glutamate <=> CoA + N-Acetyl-L-glutamate (R00259, EC 2.3.1.1). Catalysed by glutamate N-acetyltransferase / amino-acid N-acetyltransferase: MP3633_1572; amino-acid N-acetyltransferase: argA (MP3633_2912).
Step 2: N-Acetyl-L-glutamate <=> N-Acetyl-L-glutamate 5-phosphate. ATP + N-Acetyl-L-glutamate <=> ADP + N-Acetyl-L-glutamate 5-phosphate (R02649, EC 2.7.2.8). Catalysed by acetylglutamate kinase: argB (MP3633_3402).
Step 3: N-Acetyl-L-glutamate 5-phosphate <=> N-Acetyl-L-glutamate 5-semialdehyde. N-Acetyl-L-glutamate 5-semialdehyde + Orthophosphate + NADP+ <=> N-Acetyl-L-glutamate 5-phosphate + NADPH + H+ (R03443, EC 1.2.1.38). Catalysed by N-acetyl-gamma-glutamyl-phosphate reductase: argC (MP3633_2560).
Step 4: N-Acetyl-L-glutamate 5-semialdehyde <=> N-Acetylornithine. Reaction R02283. No gene is listed for this step.
Step 5: N-Acetylornithine + Carbamoyl phosphate <=> N-Acetyl-L-citrulline. Reaction R07245. No gene is listed for this step.
Step 6: N-Acetyl-L-citrulline <=> L-Citrulline. N-Acetyl-L-citrulline + H2O <=> Acetate + L-Citrulline (R09107, EC 3.5.1.16). Catalysed by acetylornithine deacetylase: argE (MP3633_2911).
Step 7: L-Citrulline + L-Aspartate <=> N-(L-Arginino)succinate. Reaction R01954 (argG), as in step 2 of reaction sequence 51.
Step 8: N-(L-Arginino)succinate <=> L-Arginine + Fumarate. Reaction R01086 (argH), as in step 3 of reaction sequence 51.

Reaction sequence 76 (genes listed for only part of it)
Step 1: L-Glutamate <=> N-Acetyl-L-glutamate. Reaction R00259 (MP3633_1572, argA), as in step 1 of reaction sequence 75.
Step 2: N-Acetyl-L-glutamate <=> N-Acetyl-L-glutamate 5-phosphate. Reaction R02649 (argB), as in step 2 of reaction sequence 75.
Step 3: N-Acetyl-L-glutamate 5-phosphate <=> N-Acetyl-L-glutamate 5-semialdehyde. Reaction R03443 (argC), as in step 3 of reaction sequence 75.
Step 4: N-Acetyl-L-glutamate 5-semialdehyde <=> N-Acetylornithine. Reaction R02283. No gene is listed for this step.
Step 5: N-Acetylornithine <=> L-Ornithine. N-Acetylornithine + H2O <=> Acetate + L-Ornithine (R00669, EC 3.5.1.16). Catalysed by acetylornithine deacetylase: argE. Alternatively: N-Acetylornithine + L-Glutamate <=> L-Ornithine + N-Acetyl-L-glutamate (R02282, EC 2.3.1.35). Catalysed by glutamate N-acetyltransferase / amino-acid N-acetyltransferase: MP3633_1572.

Reaction sequence 77 (genes listed for only part of it)
Step 1: Acetyl-CoA + Oxaloacetate <=> Citrate. Reaction R00351 (MP3633_1402, MP3633_0627), as in step 1 of reaction sequence 2.
Step 2: Citrate <=> cis-Aconitate. Reaction R01325 (MP3633_1686, MP3633_1874), as in step 2 of reaction sequence 2.
Step 3: cis-Aconitate <=> Isocitrate. Reaction R01900 (MP3633_1686, MP3633_1874), as in step 2 of reaction sequence 2.
Step 4: Isocitrate <=> Glyoxylate. Isocitrate <=> Succinate + Glyoxylate (R00479, EC 4.1.3.1). Catalysed by isocitrate/methylisocitrate lyase: MP3633_2826.
Step 5: Acetyl-CoA + Glyoxylate <=> (S)-Malate. (S)-Malate + CoA <=> Acetyl-CoA + H2O + Glyoxylate (R00472, EC 2.3.3.9). Catalysed by malate synthase: glcB (MP3633_2827).
Step 6: (S)-Malate <=> Oxaloacetate. Reaction R00342. No gene is listed for this step.

Reaction sequence 78 (genes listed for only part of it)
Step 1: Xanthine <=> Urate. Reaction R02103 (MP3633_1491, MP3633_1492), as in step 7 of reaction sequence 21.
Step 2: Urate <=> 5-Hydroxyisourate. Urate + NADH + H+ + Oxygen <=> 5-Hydroxyisourate + NAD+ + H2O (R09514, EC 1.14.13.113). Catalysed by FAD-dependent urate hydroxylase: MP3633_0234, MP3633_1480.
Step 3: 5-Hydroxyisourate <=> 5-Hydroxy-2-oxo-4-ureido-2,5-dihydro-1H-imidazole-5-carboxylate. 5-Hydroxyisourate + H2O <=> 5-Hydroxy-2-oxo-4-ureido-2,5-dihydro-1H-imidazole-5-carboxylate (R06601, EC 3.5.2.17). Catalysed by 5-hydroxyisourate hydrolase: MP3633_1481.
Step 4: 5-Hydroxy-2-oxo-4-ureido-2,5-dihydro-1H-imidazole-5-carboxylate <=> (S)-Allantoin. 5-Hydroxy-2-oxo-4-ureido-2,5-dihydro-1H-imidazole-5-carboxylate <=> (S)-Allantoin + CO2 (R06604, EC 4.1.1.97). Catalysed by 2-oxo-4-hydroxy-4-carboxy-5-ureidoimidazoline decarboxylase: MP3633_1482.
Step 5: (S)-Allantoin <=> Allantoate. (S)-Allantoin + H2O <=> Allantoate (R02425, EC 3.5.2.5). Catalysed by allantoinase: MP3633_0331.
Step 6: Allantoate <=> Urea. Reaction R02422. No gene is listed for this step.

Reaction sequence 79 (genes listed for only part of it)
Step 1: Uracil <=> 5,6-Dihydrouracil. Reaction R00978 or R00977. No gene is listed for this step.
Step 2: 5,6-Dihydrouracil <=> 3-Ureidopropionate. 5,6-Dihydrouracil + H2O <=> 3-Ureidopropionate (R02269, EC 3.5.2.2). Catalysed by dihydropyrimidinase: MP3633_0348.
Step 3: 3-Ureidopropionate <=> beta-Alanine. 3-Ureidopropionate + H2O <=> beta-Alanine + CO2 + Ammonia (R00905, EC 3.5.1.6). Catalysed by beta-ureidopropionase / N-carbamoyl-L-amino-acid hydrolase: MP3633_0350.
Step 4: New starting compound: Thymine <=> (R)-5,6-Dihydrothymine. Reaction R01415 or R11026. No gene is listed for this step.
Step 5: (R)-5,6-Dihydrothymine <=> (R)-3-Ureidoisobutyrate. (R)-5,6-Dihydrothymine + H2O <=> (R)-3-Ureidoisobutyrate (R03055, EC 3.5.2.2). Catalysed by dihydropyrimidinase: MP3633_0348.
Step 6: (R)-3-Ureidoisobutyrate <=> (R)-3-Amino-2-methylpropanoate. (R)-3-Ureidoisobutyrate + H2O <=> (R)-3-Amino-2-methylpropanoate + CO2 + Ammonia (R04666, EC 3.5.1.6). Catalysed by beta-ureidopropionase / N-carbamoyl-L-amino-acid hydrolase: MP3633_0350.

Reaction sequence 80 (genes listed for only part of it)
Step 1: D-Galactonate <=> 2-Dehydro-3-deoxy-D-galactonate. Reaction R03033. No gene is listed for this step.
Step 2: 2-Dehydro-3-deoxy-D-galactonate <=> 2-Dehydro-3-deoxy-6-phospho-D-galactonate. ATP + 2-Dehydro-3-deoxy-D-galactonate <=> ADP + 2-Dehydro-3-deoxy-6-phospho-D-galactonate (R03387, EC 2.7.1.58). Catalysed by 2-dehydro-3-deoxygalactonokinase: dgoK (MP3633_2182).
Step 3: 2-Dehydro-3-deoxy-6-phospho-D-galactonate <=> D-Glyceraldehyde 3-phosphate. 2-Dehydro-3-deoxy-6-phospho-D-galactonate <=> Pyruvate + D-Glyceraldehyde 3-phosphate (R01064, EC 4.1.2.21). Catalysed by 2-dehydro-3-deoxyphosphogalactonate aldolase: dgoA (MP3633_2181).
Step 4: D-Glyceraldehyde 3-phosphate <=> 3-Phospho-D-glyceroyl phosphate. Reaction R01061 (MP3633_0431, MP3633_2939), as in step 5 of reaction sequence 11.
Step 5: 3-Phospho-D-glyceroyl phosphate <=> 3-Phospho-D-glycerate. Reaction R01512 (pgk), as in step 4 of reaction sequence 11.

Reaction sequence 81 (genes listed for only part of it)
Step 1: L-Glutamate <=> 4-Aminobutanoate. Reaction R00261. No gene is listed for this step.
Step 2: 4-Aminobutanoate <=> Succinate semialdehyde. 4-Aminobutanoate + 2-Oxoglutarate <=> Succinate semialdehyde + L-Glutamate (R01648, EC 2.6.1.19). Catalysed by 4-aminobutyrate aminotransferase / (S)-3-amino-2-methylpropionate transaminase / 5-aminovalerate transaminase: MP3633_0059.
Step 3: Succinate semialdehyde <=> Succinate. Succinate semialdehyde + NAD+ + H2O <=> Succinate + NADH + H+ (R00713, EC 1.2.1.16). Catalysed by succinate-semialdehyde dehydrogenase / glutarate-semialdehyde dehydrogenase: MP3633_0060, MP3633_2236. Alternatively: Succinate semialdehyde + NADP+ + H2O <=> Succinate + NADPH + H+ (R00714, EC 1.2.1.16, 1.2.1.79). Catalysed by succinate-semialdehyde dehydrogenase / glutarate-semialdehyde dehydrogenase: MP3633_0060, MP3633_2236.

Reaction sequence 82
Step 1: Dimethylallyl diphosphate + Isopentenyl diphosphate <=> Geranyl diphosphate. Dimethylallyl diphosphate + Isopentenyl diphosphate <=> Diphosphate + Geranyl diphosphate (R01658, EC 2.5.1.1). Catalysed by geranylgeranyl diphosphate synthase, type II: MP3633_2860.
Step 2: Geranyl diphosphate + Isopentenyl diphosphate <=> trans,trans-Farnesyl diphosphate. Geranyl diphosphate + Isopentenyl diphosphate <=> Diphosphate + trans,trans-Farnesyl diphosphate (R02003, EC 2.5.1.10). Catalysed by geranylgeranyl diphosphate synthase, type II: MP3633_2860.
Step 3: trans,trans-Farnesyl diphosphate + Isopentenyl diphosphate <=> Geranylgeranyl diphosphate. trans,trans-Farnesyl diphosphate + Isopentenyl diphosphate <=> Diphosphate + Geranylgeranyl diphosphate (R02061, EC 2.5.1.29). Catalysed by geranylgeranyl diphosphate synthase, type II: MP3633_2860.

Reaction sequence 83 (genes listed for only part of it)
Step 1: Tetrahydrofolate <=> 5,10-Methylenetetrahydrofolate. Reaction R00945 (glyA), as in step 4 of reaction sequence 15.
Step 2: 5,10-Methylenetetrahydrofolate <=> 5,10-Methenyltetrahydrofolate. 5,10-Methylenetetrahydrofolate + NADP+ <=> 5,10-Methenyltetrahydrofolate + NADPH (R01220, EC 1.5.1.5). Catalysed by methylenetetrahydrofolate dehydrogenase (NADP+) / methenyltetrahydrofolate cyclohydrolase: MP3633_3025.
Step 3: 5,10-Methenyltetrahydrofolate <=> 10-Formyltetrahydrofolate. 5,10-Methenyltetrahydrofolate + H2O <=> 10-Formyltetrahydrofolate + H+ (R01655, EC 3.5.4.9). Catalysed by methylenetetrahydrofolate dehydrogenase (NADP+) / methenyltetrahydrofolate cyclohydrolase: MP3633_3025.
Step 4: 10-Formyltetrahydrofolate <=> Tetrahydrofolate. Reaction R00943. No gene is listed for this step.

Reaction sequence 84 (genes listed for only part of it)
Step 1: Pyruvate <=> (R)-2-Methylmalate. Reaction R07399. No gene is listed for this step.
Step 2: (R)-2-Methylmalate <=> 2-Methylmaleate. (R)-2-Methylmalate <=> 2-Methylmaleate + H2O (R03896, EC 4.2.1.35). Catalysed by 3-isopropylmalate/(R)-2-methylmalate dehydratase large subunit: leuC; 3-isopropylmalate/(R)-2-methylmalate dehydratase small subunit: leuD.
Step 3: 2-Methylmaleate <=> D-erythro-3-Methylmalate. 2-Methylmaleate + H2O <=> D-erythro-3-Methylmalate (R03898, EC 4.2.1.35). Catalysed by 3-isopropylmalate/(R)-2-methylmalate dehydratase large subunit: leuC; 3-isopropylmalate/(R)-2-methylmalate dehydratase small subunit: leuD.
Step 4: D-erythro-3-Methylmalate <=> 2-Oxobutanoate. 2-Oxobutanoate + CO2 + NADH + H+ <=> D-erythro-3-Methylmalate + NAD+ (R00994, EC 1.1.1.85). Catalysed by 3-isopropylmalate dehydrogenase: leuB.

Reaction sequence 85
Step 1: Nitrate <=> Nitrite. Nitrite + Acceptor + H2O <=> Nitrate + Reduced acceptor (R00798, EC 1.7.99.-). Catalysed by assimilatory nitrate reductase catalytic subunit: MP3633_1394.
Step 2: Nitrite <=> Ammonia. Ammonia + 3 NAD+ + 2 H2O <=> Nitrite + 3 NADH + 3 H+ (R00787, EC 1.7.1.15, 1.7.1.4). Catalysed by nitrite reductase (NADH) large subunit: MP3633_1392; nitrite reductase (NADH) small subunit: MP3633_1393; nitrite reductase [NAD(P)H] large subunit: MP3633_1391. Alternatively: Ammonia + 3 NADP+ + 2 H2O <=> Nitrite + 3 NADPH + 3 H+ (R00789, EC 1.7.1.4). Catalysed by nitrite reductase [NAD(P)H] large subunit: MP3633_1391.

Reaction sequence 86 (genes listed for only part of it)
Step 1: L-Methionine <=> S-Adenosyl-L-methionine. Orthophosphate + Diphosphate + S-Adenosyl-L-methionine <=> ATP + L-Methionine + H2O (R00177, EC 2.5.1.6). Catalysed by S-adenosylmethionine synthetase: MP3633_3669.
Step 2: S-Adenosyl-L-methionine <=> S-Adenosyl-L-homocysteine. Reaction R10404. No gene is listed for this step.
Step 3: S-Adenosyl-L-homocysteine <=> S-Ribosyl-L-homocysteine. S-Adenosyl-L-homocysteine + H2O <=> S-Ribosyl-L-homocysteine + Adenine (R00194, EC 3.2.2.9). Catalysed by adenosylhomocysteine nucleosidase: MP3633_3662.
Step 4: S-Ribosyl-L-homocysteine <=> L-Homocysteine. S-Ribosyl-L-homocysteine <=> (S)-4,5-Dihydroxypentane-2,3-dione + L-Homocysteine (R01291, EC 4.4.1.21). Catalysed by S-ribosylhomocysteine lyase: MP3633_2719.
Step 5: L-Homocysteine <=> L-Cystathionine. Reaction R10305. No gene is listed for this step.
Step 6: L-Cystathionine <=> L-Cysteine. Reaction R01001. No gene is listed for this step.

Reaction sequence 87 (genes listed for only part of it)
Step 1: Acetyl-CoA <=> Acetoacetyl-CoA. Reaction R00238 (MP3633_1180, MP3633_1205, fadA), as in step 28 of reaction sequence 57.
Step 2: Acetoacetyl-CoA + Acetyl-CoA <=> (S)-3-Hydroxy-3-methylglutaryl-CoA. Reaction R01978. No gene is listed for this step.
Step 3: (S)-3-Hydroxy-3-methylglutaryl-CoA <=> Acetoacetate + Acetyl-CoA. (S)-3-Hydroxy-3-methylglutaryl-CoA <=> Acetyl-CoA + Acetoacetate (R01360, EC 4.1.3.4). Catalysed by hydroxymethylglutaryl-CoA lyase: MP3633_2568.
Step 4: Acetoacetate <=> (R)-3-Hydroxybutanoate. (R)-3-Hydroxybutanoate + NAD+ <=> Acetoacetate + NADH + H+ (R01361, EC 1.1.1.30). Catalysed by 3-hydroxybutyrate dehydrogenase: MP3633_0179.
Step 5: From the product of step 3: Acetoacetate <=> Acetone. Reaction R01366. No gene is listed for this step.

Reaction sequence 88 (genes listed for only part of it)
Step 1: Hydroxyproline <=> cis-4-Hydroxy-D-proline (R03296, EC 5.1.1.8). Catalysed by 4-hydroxyproline epimerase: MP3633_0053.
Step 2: cis-4-Hydroxy-D-proline <=> 1-Pyrroline-4-hydroxy-2-carboxylate. Reaction R11428. No gene is listed for this step.
Step 3: 1-Pyrroline-4-hydroxy-2-carboxylate <=> 2,5-Dioxopentanoate. 1-Pyrroline-4-hydroxy-2-carboxylate + H2O <=> 2,5-Dioxopentanoate + Ammonia (R02280, EC 3.5.4.22). Catalysed by 1-pyrroline-4-hydroxy-2-carboxylate deaminase: MP3633_0054.
Step 4: 2,5-Dioxopentanoate <=> 2-Oxoglutarate. 2,5-Dioxopentanoate + NADP+ + H2O <=> 2-Oxoglutarate + NADPH + H+ (R00264, EC 1.2.1.26). Catalysed by 2,5-dioxopentanoate dehydrogenase: MP3633_0049, MP3633_3503.

Reaction sequence 89
Step 1: UDP-N-acetyl-alpha-D-glucosamine <=> UDP-2-acetamido-2,6-dideoxy-beta-L-arabino-hexos-4-ulose. UDP-N-acetyl-alpha-D-glucosamine <=> UDP-2-acetamido-2,6-dideoxy-beta-L-arabino-hexos-4-ulose + H2O (R09697, EC 4.2.1.115). Catalysed by UDP-N-acetylglucosamine 4,6-dehydratase: pseB (MP3633_0776).

This pathway is Metabolic pathways - Marinomonas primoryensis.
KEGG pathway mpri01100
